One subsystem of 936153.3 (emmamglass/PATHGENN), a genome-scale metabolic model of Enterococcus faecalis 62: 6 reactions and 18 genes.
The model file names no subsystems; reactions are grouped by the subsystem or pathway that their identifiers have in BiGG, VMH, KEGG or MetaCyc, so a group may be only a fragment of its pathway.
Identifiers like ptx:ABW99_20025 are KEGG genes, often of other species, which seem to stand in for this genome's matching genes.

1. Hexokinase, EC 2.7.1.1, 2.7.1.2
   ATP + D-Glucose <=> ADP + H+ + D-glucose-6-phosphate  (cytosol)
   Genes: ptx:ABW99_20025 or myl:C3E77_01360 or pts:CUJ90_03820 or bub:BW23_781 or rdp:RD2015_3675 or efl:EF62_2940 or masw:AM586_23275 or tsh:Tsac_1630 or ljo:LJ_0195 or aon:DEH84_11885 or rgu:A4W93_04245

2. Dttp:Alpha-D-Glucose-1-Phosphate Thymidylyltransferase, EC 2.7.7.24
   TTP + Glucose-1-phosphate <=> PPi + dTDPglucose  (cytosol)
   Genes: xyl:ET495_09035 or efa:EF2194

3. Dtdp-Glucose 4,6-Dehydratase, EC 4.2.1.46
   dTDPglucose => dTDP-4-oxo-6-deoxy-D-glucose + H2O  (cytosol)
   Genes: efl:EF62_2487

4. dTDP-4-dehydro-6-deoxy-D-glucose 3,5-epimerase, EC 5.1.3.13
   dTDP-4-oxo-6-deoxy-D-glucose <=> dTDP-4-oxo-L-rhamnose  (cytosol)
   Genes: efl:EF62_2488

5. Dtdp-4-Dehydrorhamnose Reductase, EC 1.1.1.133
   NADPH + H+ + dTDP-4-oxo-L-rhamnose <=> dTDP-rhamnose + NADP  (cytosol)
   Genes: efl:EF62_2486

6. Myo-Inositol-1(Or 4)-Monophosphatase, EC 3.1.3.25
   Inositol 3-phosphate + H2O => Phosphate + L-Inositol  (cytosol)
   Genes: eat:EAT1b_2794 or efl:EF62_2680

Genes: ptx:ABW99_20025, myl:C3E77_01360, pts:CUJ90_03820, bub:BW23_781, rdp:RD2015_3675, efl:EF62_2940, masw:AM586_23275, tsh:Tsac_1630, ljo:LJ_0195, aon:DEH84_11885, rgu:A4W93_04245, xyl:ET495_09035, efa:EF2194, efl:EF62_2487, eat:EAT1b_2794, efl:EF62_2680, efl:EF62_2488, efl:EF62_2486

Subsystem: Streptomycin biosynthesis